Biotin metabolism in Riemerella anatipestifer RA-CH-2
Subsystem of Path2Models BMID000000142173, a genome-scale metabolic model of Riemerella anatipestifer RA-CH-2. It holds 13 reactions and 8 genes.
The model assigns no subsystems; reactions are grouped by the KEGG pathway of their KEGG reaction, so a group may be only a fragment of its pathway. Arrows are two-way because the pipeline did not curate directions.

1. Biotinyl-5'-AMP:apo-[carboxylase] ligase (AMP-forming) (MNXR48741_i), EC 6.3.4.10, 6.3.4.11, 6.3.4.15, 6.3.4.9
   H(+) + AMP + Holo-[carboxylase] <-> biotinyl-5'-AMP + Apo-[carboxylase]  (intracellular)
   Genes: G148_0375

2. biotin:CoA ligase (AMP-forming) (MNXR934_i), EC 6.2.1.11, 6.3.4.10, 6.3.4.11, 6.3.4.15, 6.3.4.9
   H(+) + ATP + biotin <-> diphosphate(3-) + biotinyl-5'-AMP  (intracellular)
   Genes: G148_0375

3. dethiobiotin:sulfur sulfurtransferase (MNXR59220_i), EC 2.8.1.6
   2 H(+) + dethiobiotin(1-) + 2 S-adenosyl-L-methionine + 2 e(-) + a sulfur acceptor <-> biotin + 2 5'-deoxyadenosine + 2 L-methionine zwitterion  (intracellular)
   Genes: G148_0281

4. 7,8-Diaminononanoate:carbon-dioxide cyclo-ligase (MNXR1455_i), EC 6.3.3.3
   3 H(+) + dethiobiotin(1-) + ADP + phosphate <-> 7,8-diaminononanoate cation + CO(2) + ATP  (intracellular)
   Genes: G148_1797

5. 6-Carboxyhexanoyl-CoA:L-alanine C-carboxyhexanoyltransferase (decarboxylating) (MNXR733_i), EC 2.3.1.47
   H(+) + L-alanine zwitterion + pimeloyl-CoA(5-) <-> 8-amino-7-oxononanoic acid zwitterion + CoA + CO(2)  (intracellular)
   Genes: G148_1798

6. S-Adenosyl-L-methionine:8-amino-7-oxononanoate aminotransferase (MNXR700_i), EC 2.6.1.62
   8-amino-7-oxononanoic acid zwitterion + S-adenosyl-L-methionine <-> 7,8-diaminononanoate cation + S-adenosyl-4-methylthio-2-oxobutanoate  (intracellular)
   Genes: G148_1796

7. RXN-11484.c (MNXR61376_i), EC 2.3.1.47
   8-amino-7-oxononanoic acid zwitterion + CO(2) + holo-[acyl-carrier protein] <-> Pimelyl-[acyl-carrier protein] + L-alanine zwitterion  (intracellular)
   Genes: G148_1798

8. glutaryl-[acp]-methyl-ester:malonyl-[acyl-carrier protein] C-acyltransferase (decarboxylating) (MNXR61371_i), EC 2.3.1.179, 2.3.1.41
   CO(2) + holo-[acyl-carrier protein] + 3-Ketopimeloyl-[acp] methyl ester <-> carboxyacetyl-[acyl-carrier protein] + Glutaryl-[acp] methyl ester  (intracellular)
   Genes: G148_0636

9. glutaryl-[acp]-methyl-ester:NADP+ oxidoreductase (MNXR61370_i), EC 1.3.1.10
   H(+) + NADPH + Enoylglutaryl-[acp] methyl ester <-> NADP(+) + Glutaryl-[acp] methyl ester  (intracellular)
   Genes: G148_1572

10. 3-hydroxyglutaryl-[acp]-methyl-ester:NADP+ oxidoreductase (MNXR61368_i), EC 1.1.1.100
   H(+) + NADPH + 3-Ketoglutaryl-[acp] methyl ester <-> NADP(+) + 3-Hydroxyglutaryl-[acp] methyl ester  (intracellular)
   Genes: G148_0442

11. 3-hydroxypimeloyl-[acp]-methyl-ester:NADP+ oxidoreductase (MNXR61372_i), EC 1.1.1.100
   H(+) + NADPH + 3-Ketopimeloyl-[acp] methyl ester <-> NADP(+) + 3-Hydroxypimeloyl-[acp] methyl ester  (intracellular)
   Genes: G148_0442

12. pimelyl-[acyl-carrier protein]-methyl-ester:NADP+ oxidoreductase (MNXR61374_i), EC 1.3.1.10
   H(+) + NADPH + Enoylpimeloyl-[acp] methyl ester <-> Pimelyl-[acyl-carrier protein] methyl ester + NADP(+)  (intracellular)
   Genes: G148_1572

13. malonyl-[acyl-carrier protein]-methyl-ester:malonyl-[acyl-carrier protein] C-acyltransferase (MNXR61367_i), EC 2.3.1.179, 2.3.1.41
   CO(2) + holo-[acyl-carrier protein] + 3-Ketoglutaryl-[acp] methyl ester <-> carboxyacetyl-[acyl-carrier protein] + Malonyl-[acp] methyl ester  (intracellular)
   Genes: G148_0636

Genes: G148_0375, G148_0281, G148_1797, G148_1796, G148_1798, G148_0442, G148_1572, G148_0636